One subsystem of Path2Models BMID000000140864, a genome-scale metabolic model of Methylobacterium populi (strain ATCC BAA-705 / NCIMB 13946 / BJ001): 39 reactions and 89 genes.
The model assigns no subsystems; reactions are grouped by the KEGG pathway of their KEGG reaction, so a group may be only a fragment of its pathway. Arrows are two-way because the pipeline did not curate directions.

reaction | equation | compartment | EC | gene rule | PMID
Succinate:CoA ligase (ADP-forming) | ADP + phosphate + succinyl-CoA(5-) ⇌ CoA + succinate(2-) + ATP | intracellular | 6.2.1.4, 6.2.1.5 | sucD or sucC | -
Succinate:(acceptor) oxidoreductase | H(+) + succinate(2-) + FAD ⇌ H(+) + FADH2 + fumarate(2-) | intracellular | 1.3.5.1, 1.3.99.1 | sdhC or sdhD or sdhA or MPOP_RS21165 | -
(S)-malate hydro-lyase (fumarate-forming) | H2O + fumarate(2-) ⇌ (S)-malate | intracellular | 4.2.1.2 | MPOP_RS06265 or fumC or MetaCyc_GHMI_2838_MONOMER or MetaCyc_GHMI_1281_MONOMER | -
(S)-malate:NAD+ oxidoreductase | H(+) + NADH(2-) + oxaloacetate ⇌ NAD(+) + (S)-malate | intracellular | 1.1.1.299, 1.1.1.37, 1.1.1.38 | mdh or MetaCyc_GHMI_3176_MONOMER | -
succinyl-CoA:malate CoA-transferase | succinyl-CoA(5-) + (S)-malate ⇌ (S)-malyl-CoA + succinate(2-) | intracellular | 2.8.3.- | MPOP_RS08760 or sucD or sucD or sucC | -
(3S)-3-carboxy-3-hydroxypropanoyl-CoA glyoxylate-lyase (acetyl-CoA-forming) | acetyl-CoA(4-) + glyoxylate ⇌ (S)-malyl-CoA | intracellular | 4.1.3.24 | MPOP_RS08775 or MPOP_RS21690 or MetaCyc_GHMI_1796_MONOMER | -
(S)-3-Hydroxybutanoyl-CoA:NAD+ oxidoreductase | H(+) + NADH(2-) + acetoacetyl-CoA(4-) ⇌ (S)-3-hydroxybutanoyl-CoA(4-) + NAD(+) | intracellular | 1.1.1.157, 1.1.1.211, 1.1.1.35 | MPOP_RS17100 or MPOP_RS08495 | -
(S)-3-Hydroxybutanoyl-CoA hydro-lyase | H2O + crotonoyl-CoA(4-) ⇌ (S)-3-hydroxybutanoyl-CoA(4-) | intracellular | 4.2.1.-, 4.2.1.116, 4.2.1.17, 4.2.1.55 | MPOP_RS06380 or MPOP_RS17100 or MPOP_RS23505 or MetaCyc_GHMI_1304_MONOMER or MetaCyc_GHMI_4350_MONOMER or MetaCyc_GHMI_4822_MONOMER or MetaCyc_GHMI_5018_MONOMER or MetaCyc_GHMI_5261_MONOMER | -
5-methyltetrahydrofolate:NAD+ oxidoreductase | H(+) + NADH(2-) + (6R)-5,10-methylenetetrahydrofolate ⇌ 5-methyltetrahydrofolate(2-) + NAD(+) | intracellular | 1.5.1.20 | metF or MetaCyc_GHMI_1681_MONOMER | -
isocitrate hydro-lyase (cis-aconitate-forming) | H2O + cis-aconitate(3-) ⇌ isocitrate(3-) | intracellular | 4.2.1.3 | acnA | -
Isocitrate:NADP+ oxidoreductase (decarboxylating) | CO(2) + 2-oxoglutarate + NADPH ⇌ NADP(+) + isocitrate(3-) | intracellular | 1.1.1.42 | MPOP_RS16610 | -
3-oxopropanoate:NADP+ oxidoreductase (CoA-malonylating) | H(+) + malonyl-CoA(5-) + NADPH ⇌ CoA + 3-oxopropanoate + NADP(+) | intracellular | 1.2.1.-, 1.2.1.18, 1.2.1.75 | MPOP_RS20860 | -
3-hydroxypropionate:NADP+ oxidoreductase | H(+) + 3-oxopropanoate + NADPH ⇌ NADP(+) + 3-hydroxypropanoate | intracellular | 1.1.1.-, 1.1.1.298 | MetaCyc_GHMI_1254_MONOMER | -
formate:NADP+ oxidoreductase | formate + NADP(+) ⇌ CO(2) + NADPH | intracellular | 1.2.1.2, 1.2.1.43 | fdhF or MPOP_RS02275 or fdh3B or MPOP_RS02285 or MPOP_RS18400 or MPOP_RS24300 or MPOP_RS24305 or fdhF or MPOP_RS24315 or MetaCyc_GHMI_295_MONOMER or MetaCyc_GHMI_464_MONOMER or MetaCyc_GHMI_3758_MONOMER or MetaCyc_GHMI_4982_MONOMER | -
phosphate:oxaloacetate carboxy-lyase (adding phosphate;phosphoenolpyruvate-forming) | H(+) + oxaloacetate + phosphate ⇌ CO(2) + H2O + phosphoenolpyruvate | intracellular | 4.1.1.31 | MPOP_RS08770 or MPOP_RS24970 or MPOP_RS07975 | -
carbon-monoxide,water:ferredoxin oxidoreductase | CO(2) + reduced ferredoxin ⇌ oxidized ferredoxin + H2O + carbon monoxide(1+) | intracellular | 1.2.7.4 | MPOP_RS06160 or MPOP_RS17700 or MPOP_RS17705 | -
pyruvate:ferredoxin 2-oxidoreductase (CoA-acetylating) | H(+) + CO(2) + reduced ferredoxin + acetyl-CoA(4-) ⇌ CoA + oxidized ferredoxin + pyruvate | intracellular | 1.2.7.-, 1.2.7.1 | lpdA or pdhA or MPOP_RS14500 or MPOP_RS14510 or lpdA or MPOP_RS22540 | -
2-oxoglutarate:ferredoxin oxidoreductase (decarboxylating) | 2 H(+) + CO(2) + 2 reduced ferredoxin + succinyl-CoA(5-) ⇌ CoA + 2 oxidized ferredoxin + 2-oxoglutarate | intracellular | 1.2.7.3 | lpdA or odhB or MPOP_RS07930 or lpdA or MPOP_RS22540 | -
ATP:pyruvate,phosphate phosphotransferase | pyruvate + ATP + phosphate ⇌ H(+) + diphosphate(3-) + AMP + phosphoenolpyruvate | intracellular | 2.7.9.1 | ppdK or MetaCyc_GHMI_3068_MONOMER | -
ATP:pyruvate,water phosphotransferase | H2O + pyruvate + ATP ⇌ 2 H(+) + AMP + phosphoenolpyruvate + phosphate | intracellular | 2.7.9.2 | pyk or pyk | -
Acetate:CoA ligase (AMP-forming) | diphosphate(3-) + AMP + acetyl-CoA(4-) ⇌ CoA + acetate + ATP | intracellular | 6.2.1.1 | acs or MPOP_RS24470 or MetaCyc_GHMI_2544_MONOMER | -
ATP:acetate phosphotransferase | acetyl phosphate(2-) + ADP ⇌ acetate + ATP | intracellular | 2.7.2.1, 2.7.2.15 | MPOP_RS02645 or MetaCyc_GHMI_539_MONOMER | -
(3S)-citramalyl-CoA pyruvate-lyase (acetyl-CoA-forming) | acetyl-CoA(4-) + pyruvate ⇌ (3S)-citramalyl-CoA(5-) | intracellular | 4.1.3.22, 4.1.3.24, 4.1.3.25 | MPOP_RS08775 or MPOP_RS21690 | -
Pyruvate:carbon-dioxide ligase (ADP-forming) | pyruvate + ATP + bicarbonate ⇌ H(+) + oxaloacetate + ADP + phosphate | intracellular | 6.4.1.1 | - | -
acetyl-CoA:oxaloacetate C-acetyltransferase [(pro-S)-carboxymethyl-forming, ADP-phosphorylating] | CoA + citrate + ATP ⇌ acetyl-CoA(4-) + oxaloacetate + ADP + phosphate | intracellular | 2.3.3.8, 4.1.3.6 | gltA or citF or MPOP_RS06275 or MPOP_RS10525 | -
Acetyl-CoA:acetyl-CoA C-acetyltransferase | CoA + acetoacetyl-CoA(4-) ⇌ 2 acetyl-CoA(4-) | intracellular | 2.3.1.16, 2.3.1.9 | MPOP_RS17115 or MPOP_RS18230 | -
Acetyl-CoA:carbon-dioxide ligase (ADP-forming) | H(+) + malonyl-CoA(5-) + ADP + phosphate ⇌ acetyl-CoA(4-) + ATP + bicarbonate | intracellular | 6.4.1.2 | accB or accC or accD or MPOP_RS26050 | -
Propanoyl-CoA:carbon-dioxide ligase (ADP-forming) | H(+) + (S)-methylmalonyl-CoA(5-) + ADP + phosphate ⇌ ATP + bicarbonate + propionyl-CoA(4-) | intracellular | 6.4.1.3 | MPOP_RS01770 or MPOP_RS15825 | -
L-erythro-3-Methylmalyl-CoA glyoxylate-lyase (propanoyl-CoA-forming) | glyoxylate + propionyl-CoA(4-) ⇌ (2R,3S)-β-methylmalyl-CoA | intracellular | 4.1.3.24 | MPOP_RS08775 or MPOP_RS21690 | -
R05076 | H2O + mesaconyl-C1-CoA ⇌ (2R,3S)-β-methylmalyl-CoA | intracellular | - | MPOP_RS19990 | -
(3S)-citryl-CoA oxaloacetate-lyase (acetyl-CoA-forming) | acetyl-CoA(4-) + oxaloacetate ⇌ (3S)-citryl-CoA(6-) | intracellular | 4.1.3.34 | MetaCyc_GHMI_2152_MONOMER | -
acetyl-CoA:phosphate acetyltransferase | CoA + acetyl phosphate(2-) ⇌ acetyl-CoA(4-) + phosphate | intracellular | 2.3.1.8 | MetaCyc_GHMI_770_MONOMER | -
5,10-methylenetetrahydrofolate:NADP+ oxidoreductase | (6R)-5,10-methylenetetrahydrofolate + NADP(+) ⇌ (6R)-5,10-methenyltetrahydrofolate + NADPH | intracellular | 1.5.1.5 | MetaCyc_GHMI_1791_MONOMER | -
5,10-Methenyltetrahydrofolate 5-hydrolase (decyclizing) | H2O + (6R)-5,10-methenyltetrahydrofolate ⇌ H(+) + 10-formyltetrahydrofolate(2-) | intracellular | 3.5.4.9, 6.3.4.3 | MetaCyc_GHMI_1792_MONOMER or MetaCyc_GHMI_489_MONOMER | -
Formate:tetrahydrofolate ligase (ADP-forming) | ATP + formate + (6S)-5,6,7,8-tetrahydrofolate ⇌ 10-formyltetrahydrofolate(2-) + ADP + phosphate | intracellular | 3.5.4.9, 6.3.4.3 | MPOP_RS02415 or purN or purH or MetaCyc_GHMI_489_MONOMER | -
citrate hydro-lyase (cis-aconitate-forming) | H2O + cis-aconitate(3-) ⇌ citrate | intracellular | 4.2.1.3, 4.2.1.4 | acnA or MetaCyc_GHMI_2812_MONOMER | -
(R)-Methylmalonyl-CoA CoA-carbonylmutase | succinyl-CoA(5-) ⇌ (R)-methylmalonyl-CoA(5-) | intracellular | 5.4.99.2 | MPOP_RS11705 or scpA | -
Methylmalonyl-CoA epimerase | (R)-methylmalonyl-CoA(5-) ⇌ (S)-methylmalonyl-CoA(5-) | intracellular | 5.1.99.1 | mce | -
3-Hydroxypropionyl-CoA hydro-lyase | H2O + acryloyl-CoA(4-) ⇌ 3-hydroxypropanoyl-CoA(4-) | intracellular | 4.2.1.116, 4.2.1.17 | MPOP_RS06380 or MPOP_RS17100 or MPOP_RS23505 | -

Genes: acs, MPOP_RS24470, MetaCyc_GHMI_2544_MONOMER, sucD, sucC, MPOP_RS06265, fumC, MetaCyc_GHMI_2838_MONOMER, MetaCyc_GHMI_1281_MONOMER, acnA, MetaCyc_GHMI_2812_MONOMER, mdh, MetaCyc_GHMI_3176_MONOMER, MPOP_RS17100, MPOP_RS08495, MPOP_RS06380, MPOP_RS23505, MetaCyc_GHMI_1304_MONOMER, MetaCyc_GHMI_4350_MONOMER, MetaCyc_GHMI_4822_MONOMER, MetaCyc_GHMI_5018_MONOMER, MetaCyc_GHMI_5261_MONOMER, MPOP_RS17115, MPOP_RS18230, MPOP_RS11705, scpA, mce, MPOP_RS01770, MPOP_RS15825, MPOP_RS02645, MetaCyc_GHMI_539_MONOMER, MPOP_RS16610, MPOP_RS08770, MPOP_RS24970, MPOP_RS07975, ppdK, MetaCyc_GHMI_3068_MONOMER, accB, accC, accD, MPOP_RS26050, MPOP_RS08775, MPOP_RS21690, MetaCyc_GHMI_1796_MONOMER, MPOP_RS19990, MPOP_RS20860, sdhC, sdhD, sdhA, MPOP_RS21165, metF, MetaCyc_GHMI_1681_MONOMER, MPOP_RS02415, purN, purH, MetaCyc_GHMI_489_MONOMER, MPOP_RS06160, MPOP_RS17700, MPOP_RS17705, lpdA, pdhA, MPOP_RS14500, MPOP_RS14510, MPOP_RS22540, gltA, citF, MPOP_RS06275, MPOP_RS10525, pyk, odhB, MPOP_RS07930, MPOP_RS08760, fdhF, MPOP_RS02275, fdh3B, MPOP_RS02285, MPOP_RS18400, MPOP_RS24300, MPOP_RS24305, MPOP_RS24315, MetaCyc_GHMI_295_MONOMER, MetaCyc_GHMI_464_MONOMER, MetaCyc_GHMI_3758_MONOMER, MetaCyc_GHMI_4982_MONOMER, MetaCyc_GHMI_2152_MONOMER, MetaCyc_GHMI_1792_MONOMER, MetaCyc_GHMI_770_MONOMER, MetaCyc_GHMI_1254_MONOMER, MetaCyc_GHMI_1791_MONOMER

Subsystem: Carbon fixation pathways in prokaryotes